Glycolysis / Gluconeogenesis in Halobacillus halophilus DSM 2266
Subsystem of KBase model GCF_000284515.1, a genome-scale metabolic model of Halobacillus halophilus DSM 2266. It holds 21 reactions and 35 genes.
The model file names no subsystems; reactions are grouped by the subsystem or pathway that their identifiers have in BiGG, VMH, KEGG or MetaCyc, so a group may be only a fragment of its pathway.

reaction | equation | compartment | EC | gene rule | PMID
rxn00247_c0: ATP:oxaloacetate carboxy-lyase (transphosphorylating;phosphoenolpyruvate-forming) | ATP + Oxaloacetate -> ADP + CO2 + Phosphoenolpyruvate | cytosol | 4.1.1.49 | HBHAL_RS13950 | -
rxn00148_c0: ATP:pyruvate 2-O-phosphotransferase | ATP + Pyruvate <-> ADP + Phosphoenolpyruvate + H+ | cytosol | 2.7.1.40 | HBHAL_RS13510 | -
rxn00459_c0: 2-phospho-D-glycerate hydro-lyase (phosphoenolpyruvate-forming) | 2-Phospho-D-glycerate <-> H2O + Phosphoenolpyruvate | cytosol | 4.2.1.11 | HBHAL_RS14655 | -
rxn00781_c0: D-Glyceraldehyde-3-phosphate:NAD+ oxidoreductase(phosphorylating) | NAD + Phosphate + Glyceraldehyde3-phosphate <-> NADH + H+ + 1,3-Bisphospho-D-glycerate | cytosol | 1.2.1.12, 1.2.1.59 | HBHAL_RS14675 and HBHAL_RS13445 | -
rxn01100_c0: ATP:3-phospho-D-glycerate 1-phosphotransferase | ATP + 3-Phosphoglycerate <-> ADP + 1,3-Bisphospho-D-glycerate | cytosol | 2.7.2.3 | HBHAL_RS14670 | -
rxn01103_c0: 3-Phospho-D-glyceroyl phosphate phosphohydrolase | H2O + 1,3-Bisphospho-D-glycerate -> Phosphate + H+ + 3-Phosphoglycerate | cytosol | 3.6.1.7 | HBHAL_RS10745 | -
rxn01106_c0: 2-Phospho-D-glycerate 2,3-phosphomutase | 2-Phospho-D-glycerate <-> 3-Phosphoglycerate | cytosol | 5.4.2.1, 5.4.2.11, 5.4.2.12 | HBHAL_RS14660 | -
rxn00499_c0: (S)-Lactate:NAD+ oxidoreductase | NAD + L-Lactate <-> NADH + Pyruvate + H+ | cytosol | 1.1.1.27 | HBHAL_RS12305 and HBHAL_RS15925 and HBHAL_RS19350 | -
rxn00011_c0: pyruvate:thiamin diphosphate acetaldehydetransferase (decarboxylating) | Pyruvate + TPP + H+ -> CO2 + 2-Hydroxyethyl-ThPP | cytosol | 1.2.4.1, 2.2.1.6, 4.1.1.1 | (HBHAL_RS07800 and HBHAL_RS07795) or (HBHAL_RS08895 and HBHAL_RS08900) | -
rxn02342_c0: 2-(alpha-Hydroxyethyl)thiamine diphosphate:lipoamide | Lipoamide + 2-Hydroxyethyl-ThPP <-> TPP + S-Acetyldihydrolipoamide | cytosol | 1.2.4.1 | HBHAL_RS08895 and HBHAL_RS08900 | -
rxn01871_c0: acetyl-CoA:enzyme N6-(dihydrolipoyl)lysine S-acetyltransferase | Acetyl-CoA + Dihydrolipoamide <-> CoA + S-Acetyldihydrolipoamide | cytosol | 2.3.1.12 | HBHAL_RS08905 | -
rxn00747_c0: D-glyceraldehyde-3-phosphate aldose-ketose-isomerase | Glyceraldehyde3-phosphate <-> Glycerone-phosphate | cytosol | 5.3.1.1 | HBHAL_RS14665 | -
rxn08615_c0: glycogen synthase (ADPGlc) | ADPglucose + glycogen(n-1) <-> ADP + Glycogen | cytosol | 2.4.1.21 | HBHAL_RS19295 | -
rxn00543_c0: Ethanol:NAD+ oxidoreductase | NAD + Ethanol <-> NADH + H+ + Acetaldehyde | cytosol | 1.1.1.1, 1.1.1.71 | HBHAL_RS08655 and HBHAL_RS09665 and HBHAL_RS16310 and HBHAL_RS10685 | -
rxn00506_c0: Acetaldehyde:NAD+ oxidoreductase | H2O + NAD + Acetaldehyde -> NADH + Acetate + 2 H+ | cytosol | 1.2.1.3, 1.2.1.5 | HBHAL_RS09715 and HBHAL_RS05595 and HBHAL_RS18625 and HBHAL_RS01715 and HBHAL_RS11865 and HBHAL_RS18910 | -
rxn00175_c0: Acetate:CoA ligase (AMP-forming) | ATP + CoA + Acetate <-> PPi + AMP + Acetyl-CoA + H+ | cytosol | 6.2.1.1 | HBHAL_RS00155 | -
rxn01977_c0: alpha-D-Glucose 6-phosphate ketol-isomerase | D-glucose-6-phosphate <-> beta-D-Glucose 6-phosphate | cytosol | 5.1.3.15, 5.3.1.9 | HBHAL_RS14080 | -
rxn02380_c0: beta-D-Glucose 6-phosphate ketol-isomerase | beta-D-Glucose 6-phosphate <-> D-fructose-6-phosphate | cytosol | 5.3.1.9 | HBHAL_RS14080 | -
rxn01169_c0: ATP:beta-D-glucose 6-phosphotransferase | ATP + beta-D-Glucose <-> ADP + H+ + beta-D-Glucose 6-phosphate | cytosol | 2.7.1.1, 2.7.1.2 | HBHAL_RS12280 and HBHAL_RS17135 and HBHAL_RS17125 | -
rxn01171_c0: D-glucose 1-epimerase | D-Glucose <-> beta-D-Glucose | cytosol | 5.1.3.3 | HBHAL_RS04760 | -
rxn00779_c0: D-glyceraldehyde 3-phosphate:NADP+ oxidoreductase | H2O + NADP + Glyceraldehyde3-phosphate -> NADPH + 2 H+ + 3-Phosphoglycerate | cytosol | 1.2.1.9 | HBHAL_RS08530 | -

Genes: HBHAL_RS13950, HBHAL_RS08895, HBHAL_RS08900, HBHAL_RS13510, HBHAL_RS14675, HBHAL_RS13445, HBHAL_RS09715, HBHAL_RS05595, HBHAL_RS18625, HBHAL_RS01715, HBHAL_RS11865, HBHAL_RS18910, HBHAL_RS14080, HBHAL_RS12305, HBHAL_RS15925, HBHAL_RS19350, HBHAL_RS14665, HBHAL_RS19295, HBHAL_RS08905, HBHAL_RS12280, HBHAL_RS17135, HBHAL_RS17125, HBHAL_RS14670, HBHAL_RS14660, HBHAL_RS10745, HBHAL_RS08655, HBHAL_RS09665, HBHAL_RS16310, HBHAL_RS10685, HBHAL_RS07800, HBHAL_RS07795, HBHAL_RS14655, HBHAL_RS00155, HBHAL_RS04760, HBHAL_RS08530